Glutathione metabolism in an organism or community that the file does not name
Subsystem of mbry_add_from_modelseed_4.xml_gapfill_model (xinlia/BuildGEM), a genome-scale metabolic model of an organism or community that the file does not name. It holds 9 reactions.
The model file names no subsystems; reactions are grouped by the subsystem or pathway that their identifiers have in BiGG, VMH, KEGG or MetaCyc, so a group may be only a fragment of its pathway.

1. rxn12003, EC 3.4.11.23, 3.4.11.1, 3.4.11.5, 3.4.11.2, 3.4.13.-
   R-S-Cysteinylglycine + H2O → R-S-Alanine + Glycine  (cytosol)
   KEGG R04951; MetaNetX MNXR109244

2. gamma-L-Glutamyl-L-cysteine:glycine ligase (ADP-forming), EC 6.3.2.3
   gamma-Glutamylcysteine + ATP + Glycine → ADP + Phosphate + GSH + H+  (cytosol)
   Rhea 13560, 13558; KEGG R00497; MetaNetX MNXR141837, MNXR100450

3. Glutathione:hydrogen-peroxide oxidoreductase, EC 1.11.1.9
   2 GSH + H2O2 → Oxidized glutathione + 2 H2O  (cytosol)
   Rhea 16836, 16834; KEGG R00274; MetaNetX MNXR100446

4. RX:glutathione R-transferase, EC 2.5.1.18
   RX + GSH → HX + R-S-Glutathione  (cytosol)
   Rhea 16440; KEGG R03522; MetaNetX MNXR125877

5. glutathione:NADP+ oxidoreductase, EC 1.8.1.7, 1.6.4.2
   NADP + 2 GSH → NADPH + H+ + Oxidized glutathione  (cytosol)
   Rhea 11743, 11742; KEGG R00115; MetaNetX MNXR100098

6. Isocitrate:NADP+ oxidoreductase (decarboxylating), EC 1.1.1.42
   NADP + Isocitrate → NADPH + CO2 + 2-Oxoglutarate  (cytosol)
   Rhea 19632; KEGG R00267; MetaNetX MNXR100781

7. L-cysteinylglycine dipeptidase, EC 3.4.11.23, 3.4.13.18, 3.4.11.1, 3.4.11.2, 3.4.13.-
   Cys-Gly + H2O → Glycine + L-Cysteine  (cytosol)
   Rhea 28784, 28786; KEGG R00899; MetaNetX MNXR95828

8. L-Glutamate:L-cysteine gamma-ligase (ADP-forming), EC 6.3.2.2
   ATP + L-Glutamate + L-Cysteine → ADP + Phosphate + H+ + gamma-Glutamylcysteine  (cytosol)
   Rhea 13288, 13286; KEGG R00894; MetaNetX MNXR100074, MNXR141849

9. 5-oxo-L-proline amidohydrolase (ATP-hydrolysing), EC 3.5.2.9
   5-Oxoproline + 2 H2O + ATP → ADP + Phosphate + L-Glutamate + H+  (cytosol)
   Rhea 10351, 10349; KEGG R00251; MetaNetX MNXR138674